One subsystem of blankName (saracardoso/Metabolic_Models), a genome-scale metabolic model of Homo sapiens: 12 reactions and 9 genes.

1. MAR07128, EC 2.7.7.4
   ATP + H+ + selenate → adenylylselenate + PPi  (cytosol)
   Genes: PAPSS1 or PAPSS2

2. MAR07129, EC 2.7.1.25
   adenylylselenate + ATP → 3-phosphoadenylylselenate + ADP + H+  (cytosol)
   Genes: PAPSS1 or PAPSS2

3. MAR07130
   3-phosphoadenylylselenate + NADPH → H+ + NADP+ + PAP + selenite  (cytosol)

4. MAR07131, EC 1.8.1.9
   4 H+ + 3 NADPH + selenite ⇌ 3 H2O + 3 NADP+ + selenide  (cytosol)
   Genes: TXNRD2 or TXNRD3 or TXNRD1

5. MAR07133, EC 4.4.1.16
   alanine + H+ + pyridoxal-phosphate + selenide ⇌ pyridoxine-phosphate + selenocysteine  (cytosol)
   Genes: SCLY

6. MAR07140, EC 2.1.1.9
   H+ + SAH + se-methyl-L-selenocysteine ⇌ SAM + selenocysteine  (cytosol)

7. MAR07137, EC 4.4.1.1
   H2O + selenomethionine ⇌ 2-oxobutyrate + H+ + methaneselenol + NH3  (cytosol)
   Genes: CTH

8. MAR07141, EC 4.4.1.16
   H2O + se-methyl-L-selenocysteine → H+ + methaneselenol + NH3 + pyruvate  (cytosol)
   Genes: SCLY

9. MAR07647, EC 1.4.3.3
   D-alanine + H2O + O2 → H+ + H2O2 + NH3 + pyruvate  (peroxisome)
   Genes: DAO Closed in the default model.

10. MAR08689, EC 1.4.3.3
   D-arginine + H2O + O2 → 5-guanidino-2-oxopentanoate + H+ + H2O2 + NH3  (peroxisome)
   Genes: DAO

11. MAR08690, EC 1.4.3.3
   D-ornithine + H2O + O2 → 5-amino-2-oxopentanoic acid + H+ + H2O2 + NH3  (peroxisome)
   Genes: DAO

12. MAR13083
   H+ + hypotaurine + NADH + O2 → H2O + NAD+ + taurine  (cytosol)
   Genes: FMO1
   Evidence: PMID 32156684

Genes: PAPSS1, PAPSS2, TXNRD2, TXNRD3, TXNRD1, SCLY, CTH, DAO, FMO1

Subsystem: Metabolism of other amino acids